Organism: Rattus norvegicus
Category: Metabolite Pathway / Metabolic

Description
A triglyceride (TG, triacylglycerol, TAG, or triacylglyceride) is an ester derived from glycerol and three fatty acids. Triglycerides are the main constituents of body fat in humans and other animals, as well as vegetable fat. They are also present in the blood to enable the bidirectional transference of adipose fat and blood glucose from the liver, and are a major component of human skin oils (Wikipedia). De novo biosynthesis of triglycerides is also known as the phosphatidic acid pathway, and it is mainly associated with the liver and adipose tissue. All membrane-localized enzymes are coloured dark green in the image. First, dihydroxyacetone phosphate (or glycerone phosphate) from glycolysis is used by the cytosolic enzyme glycerol-3-phosphate dehydrogenase [NAD(+)] to synthesize sn-glycerol 3-phosphate. Second, the mitochondrial outer membrane enzyme glycerol-3-phosphate acyltransferase esterifies an acyl-group to the sn-1 position of sn-glycerol 3-phosphate to form 1-acyl-sn-glycerol 3-phosphate (lysophosphatidic acid or LPA). The next three steps are localized to the endoplasmic reticulum membrane. The enzyme 1-acyl-sn-glycerol-3-phosphate acyltransferase converts LPA into phosphatidic acid (1,2-diacyl-sn-glycerol 3-phosphate) by esterifying an acyl-group to the sn-2 position of the glycerol backbone. Next, magnesium-dependent phosphatidate phosphatase catalyzes the conversion of phosphatidic acid into diacylglycerol. Last, the enzyme diacylglycerol O-acyltransferase synthesizes triacylglycerol from diacylglycerol and a fatty acyl-CoA.

Reactions
1. NADH + Dihydroxyacetone phosphate + Hydrogen Ion => NAD + Glycerol 3-phosphate; enzyme: Glycerol-3-phosphate dehydrogenase [NAD(+)], cytoplasmic (Gpd1l)
2. Eicosapentaenoyl-CoA + Glycerol 3-phosphate => Coenzyme A + LPA(20:5(5Z,8Z,11Z,14Z,17Z)/0:0); enzyme: Glycerol-3-phosphate acyltransferase 2, mitochondrial (Gpat2)
3. Transport: LPA(20:5(5Z,8Z,11Z,14Z,17Z)/0:0) [Mitochondrial Outer Membrane] => LPA(20:5(5Z,8Z,11Z,14Z,17Z)/0:0) [Endoplasmic Reticulum Membrane]
4. Eicosapentaenoyl-CoA + LPA(20:5(5Z,8Z,11Z,14Z,17Z)/0:0) => Coenzyme A + PA(20:5(5Z,8Z,11Z,14Z,17Z)/20:5(5Z,8Z,11Z,14Z,17Z)); enzyme: 1-acylglycerol-3-phosphate O-acyltransferase 1
5. Water + PA(20:5(5Z,8Z,11Z,14Z,17Z)/20:5(5Z,8Z,11Z,14Z,17Z)) => DG(20:5(5Z,8Z,11Z,14Z,17Z)/20:5(5Z,8Z,11Z,14Z,17Z)/0:0) + Phosphate; enzyme: Lipin 2
6. Osbondoyl-CoA + DG(20:5(5Z,8Z,11Z,14Z,17Z)/20:5(5Z,8Z,11Z,14Z,17Z)/0:0) => Coenzyme A + TG(20:5(5Z,8Z,11Z,14Z,17Z)/20:5(5Z,8Z,11Z,14Z,17Z)/22:5(4Z,7Z,10Z,13Z,16Z)); enzyme: Diacylglycerol O-acyltransferase (Dgat1)

Linked pathways
Glycolysis via Dihydroxyacetone phosphate

Proteins
Glycerol-3-phosphate dehydrogenase [NAD(+)] (Gpd1l, D3ZAP9); Glycerol-3-phosphate acyltransferase 2, mitochondrial (Gpat2, D3ZI76); 1-acylglycerol-3-phosphate O-acyltransferase 1; Lipin 2; Diacylglycerol O-acyltransferase 1 (Dgat1, Q9ERM3)

Metabolites
Coenzyme A; DG(20:5(5Z,8Z,11Z,14Z,17Z)/20:5(5Z,8Z,11Z,14Z,17Z)/0:0); Dihydroxyacetone phosphate; Eicosapentaenoyl-CoA; Glycerol 3-phosphate; Hydrogen Ion; LPA(20:5(5Z,8Z,11Z,14Z,17Z)/0:0); NAD; NADH; Osbondoyl-CoA; PA(20:5(5Z,8Z,11Z,14Z,17Z)/20:5(5Z,8Z,11Z,14Z,17Z)); Phosphate; TG(20:5(5Z,8Z,11Z,14Z,17Z)/20:5(5Z,8Z,11Z,14Z,17Z)/22:5(4Z,7Z,10Z,13Z,16Z)); Water

References
PMID 15057822, PMID 22673903

Pathway: De Novo Triacylglycerol Biosynthesis TG(20:5(5Z,8Z,11Z,14Z,17Z)/20:5(5Z,8Z,11Z,14Z,17Z)/22:5(4Z,7Z,10Z,13Z,16Z)) (SMP0092210, PW093231)